One subsystem of Opitutus_sp_GAS368 (AuReMe/HoloInteract), a genome-scale metabolic model of Opitutus sp. GAS368: 3 reactions and 3 genes.

1. cysteine desulfurase
   L-cysteine + a [molybdopterin synthase sulfurtransferase]-L-cysteine -> L-alanine + a [molybdopterin synthase sulfurtransferase]-S-sulfanyl-L-cysteine  (cytosol)
   Genes: BLU29_RS09570

2. GTP 3',8-cyclase MoaA
   S-adenosyl-L-methionine + GTP + a reduced two electron carrier -> (8S)-3',8-cyclo-7,8-dihydroguanosine 5'-triphosphate + L-methionine + 5'-deoxyadenosine + an oxidized electron carrier + H+  (cytosol)
   Genes: BLU29_RS10640

3. cyclic pyranopterin monophosphate synthase MoaC
   (8S)-3',8-cyclo-7,8-dihydroguanosine 5'-triphosphate -> cyclic pyranopterin phosphate + diphosphate  (cytosol)
   Genes: BLU29_RS10655

Subsystem: molybdopterin biosynthesis